Pan_Lac_Representatives-Multi (Chrats-Melkonian/mi_cheese): Cell Envelope Biosynthesis
Organism: an organism or community that the file does not name
6 reactions and 3 genes.

1. Glucose 1 phosphate thymidylyltransferase
   DTTP [C_c] + H+ [C_c] + D-Glucose 1-phosphate [cytosol] → Diphosphate [C_c] + DTDPglucose [C_c]
   Genes: OG1304_CHCC11553_00554

2. DTDPglucose 4 6 dehydratase
   DTDPglucose [C_c] → H2O [C_c] + dTDP-4-dehydro-6-deoxy-D-glucose [cytosol]
   Genes: OG1468_CHCC6086_00393

3. beta-ketoacyl-ACP synthase (2), EC 2.3.1.180
   Acetyl-CoA [cytosol] + Malonyl-[acyl-carrier protein] [C_c] + H+ [C_c] → Acetoacetyl-ACP [C_c] + CO2 [cytosol] + Coenzyme A [C_c]
   Genes: unknown gene and OG593_CHCC10675_00782

4. _3-hydroxy-myristoyl-ACP synthesis
   Malonyl-[acyl-carrier protein] [C_c] + Nicotinamide adenine dinucleotide phosphate - reduced [cytosol] + 2 H+ [C_c] + Dodecanoyl-ACP (n-C12:0ACP) [cytosol] → acyl carrier protein [cytosol] + CO2 [cytosol] + (R)-3-Hydroxytetradecanoyl-[acyl-carrier protein] [cytosol] + Nicotinamide adenine dinucleotide phosphate [cytosol]
   Genes: (unknown gene and OG593_CHCC10675_00782) and unknown gene

5. Acetyl-CoA ACP transacylase, EC 2.3.1.38
   Acetyl-CoA [cytosol] + acyl carrier protein [cytosol] ⇌ Coenzyme A [C_c] + Acetyl-ACP [C_c]
   Genes: OG593_CHCC10675_00782

6. beta-ketoacyl-ACP synthase, EC 2.3.1.41
   Malonyl-[acyl-carrier protein] [C_c] + H+ [C_c] + Acetyl-ACP [C_c] → Acetoacetyl-ACP [C_c] + acyl carrier protein [cytosol] + CO2 [cytosol]
   Genes: unknown gene and OG593_CHCC10675_00782

Genes: OG593_CHCC10675_00782, OG1468_CHCC6086_00393, OG1304_CHCC11553_00554